AGORA2 Bacteroides cellulosilyticus DSM 14838: Butanoate metabolism
Organism: Bacteroides cellulosilyticus DSM 14838
3 reactions and 5 genes.

- (R)-Acetoin + CoA + NAD+ <-> Acetaldehyde + Acetyl-CoA + H+ + NADH in the cytosol. acetoin dehydrogenase complex (EC 2.3.1.190), encoded by 537012.5.peg.165 and 537012.5.peg.2 and 537012.5.peg.4. MetaNetX MNXR9077.
- ATP + Butyrate <-> ADP + Butanoyl phosphate in the cytosol. Butyrate kinase, reversible (EC 2.7.2.7), encoded by 537012.5.peg.2247. MetaNetX MNXR6040.
- Butanoyl-CoA + phosphate <-> Butanoyl phosphate + CoA in the cytosol. Phosphate butyryltransferase (EC 2.3.1.19), encoded by 537012.5.peg.2246. MetaNetX MNXR5821.

Genes: 537012.5.peg.165, 537012.5.peg.2, 537012.5.peg.4, 537012.5.peg.2247, 537012.5.peg.2246